One subsystem of PP2016-00593DR3_Data3Model_Photoautotrophy (Apolinario8/UC_projeto), a genome-scale metabolic model of an organism or community that the file does not name: 4 reactions and 5 genes.
The model file names no subsystems; reactions are grouped by the subsystem or pathway that their identifiers have in BiGG, VMH, KEGG or MetaCyc, so a group may be only a fragment of its pathway.

1. 3-oxoacyl-CoA synthase (18:0), EC 2.3.1.199
   Malonyl-CoA + Palmitoyl-CoA (n-C16:0CoA) => 3-Oxooctadecanoyl-CoA + CO2 + CoA  (cytoplasm)
   Genes: genemark_Scaffold_898-abinit-gene-0.1

2. 3-oxoacyl-CoA reductase (18:0), EC 1.1.1.330
   3-Oxooctadecanoyl-CoA + H+ + NADPH => 3-Hydroxyoctadecanoyl-CoA + NADP+  (cytoplasm)
   Genes: maker_Scaffold_945-augustus-gene-0.41

3. stearoyl-CoA delta9-desaturase, EC 1.14.19.1
   2 Ferrocytochrome b5 + 2 H+ + O2 + Stearoyl-CoA (n-C18:0CoA) => 2 Ferricytochrome b5 + 2 H2O + (9Z)-octadecenoyl-coa  (cytoplasm)
   Genes: maker_Scaffold_875-augustus-gene-0.215

4. fatty-acyl-CoA hydrolase (18:1(9Z))
   H2O + (9Z)-octadecenoyl-coa => CoA + H+ + octadecenoate (18:1(9Z))  (cytoplasm)
   Genes: (maker_Scaffold_1174-snap-gene-0.56) or (augustus_masked_Scaffold_1174-abinit-gene-0.2)

Genes: maker_Scaffold_945-augustus-gene-0.41, genemark_Scaffold_898-abinit-gene-0.1, maker_Scaffold_875-augustus-gene-0.215, maker_Scaffold_1174-snap-gene-0.56, augustus_masked_Scaffold_1174-abinit-gene-0.2

Subsystem: Biosynthesis of unsaturated fatty acids